A KEGG organism pathway
Organism: Pantoea sp. X85 (Prokaryotes > Bacteria > Enterobacteria > Pantoea)
Genes are placed on KEGG's reference pathway by orthology. The organism may not use every step.
Only part of this genome's gene assignments is listed here.

Reactions
L-Tyrosine <=> 3-(4-Hydroxyphenyl)pyruvate. L-Tyrosine + 2-Oxoglutarate <=> 3-(4-Hydroxyphenyl)pyruvate + L-Glutamate (R00734, EC 2.6.1.57, 2.6.1.9). Catalysed by histidinol-phosphate aminotransferase: hisC (P6287_12250); aromatic-amino-acid transaminase: P6287_01640.
Prephenate => 3-(4-Hydroxyphenyl)pyruvate. Prephenate + NAD+ <=> 3-(4-Hydroxyphenyl)pyruvate + CO2 + NADH + H+ (R01728, EC 1.3.1.12). Catalysed by chorismate mutase / prephenate dehydrogenase: tyrA (P6287_15005).

The pathway described above: Novobiocin biosynthesis - Pantoea sp. X85
KEGG pathway pane00401
Class: Metabolism > Biosynthesis of other secondary metabolites
